A KEGG organism pathway
Organism: Thermococcus sibiricus (Prokaryotes > Archaea > Methanobacteriota > Thermococcus)
Derived from the reference map by orthology, which does not show that the pathway is active here.

[Reactions]
- N-Acetylornithine => L-Ornithine. N-Acetylornithine + H2O <=> Acetate + L-Ornithine (R00669, EC 3.5.1.16). Catalysed by acetylornithine deacetylase: TSIB_1453.
- L-Aspartate => 4-Phospho-L-aspartate. ATP + L-Aspartate <=> ADP + 4-Phospho-L-aspartate (R00480, EC 2.7.2.4). Catalysed by aspartate kinase: TSIB_1119, TSIB_1602.
- 4-Phospho-L-aspartate => L-Aspartate 4-semialdehyde. L-Aspartate 4-semialdehyde + Orthophosphate + NADP+ <=> 4-Phospho-L-aspartate + NADPH + H+ (R02291, EC 1.2.1.11). Catalysed by aspartate-semialdehyde dehydrogenase: TSIB_1116, TSIB_1599.
- 2-Oxoglutarate <=> L-Glutamate. L-Alanine + 2-Oxoglutarate <=> Pyruvate + L-Glutamate (R00258, EC 2.6.1.2). Catalysed by alanine-synthesizing transaminase: TSIB_1433.
- Links 2-Oxoglutarate + L-Phenylalanine and L-Glutamate + Phenylpyruvate. L-Phenylalanine + 2-Oxoglutarate <=> Phenylpyruvate + L-Glutamate (R00694, EC 2.6.1.1). Catalysed by aspartate aminotransferase: TSIB_1328.
- Links 2-Oxoglutarate + L-Tyrosine and L-Glutamate + 3-(4-Hydroxyphenyl)pyruvate. L-Tyrosine + 2-Oxoglutarate <=> 3-(4-Hydroxyphenyl)pyruvate + L-Glutamate (R00734, EC 2.6.1.1). Catalysed by aspartate aminotransferase: TSIB_1328.
- 2-Oxoglutarate => Succinyl-CoA. 2 Reduced ferredoxin + Succinyl-CoA + CO2 + 2 H+ <=> 2 Oxidized ferredoxin + 2-Oxoglutarate + CoA (R01197, EC 1.2.7.11, 1.2.7.3). Catalysed by 2-oxoglutarate/2-oxoacid ferredoxin oxidoreductase subunit alpha: TSIB_1468, TSIB_1471, TSIB_1902; 2-oxoglutarate/2-oxoacid ferredoxin oxidoreductase subunit beta: TSIB_1467, TSIB_1470, TSIB_1901; 2-oxoglutarate ferredoxin oxidoreductase subunit delta: TSIB_1472; 2-oxoglutarate ferredoxin oxidoreductase subunit gamma: TSIB_1466, TSIB_1469.
- 2-Oxoadipate <=> L-2-Aminoadipate. L-2-Aminoadipate + 2-Oxoglutarate <=> 2-Oxoadipate + L-Glutamate (R01939, EC 2.6.1.39). Catalysed by 2-aminoadipate transaminase: TSIB_0549.
- Pyruvate => Acetyl-CoA. 2 Reduced ferredoxin + Acetyl-CoA + CO2 + 2 H+ <=> 2 Oxidized ferredoxin + Pyruvate + CoA (R01196, EC 1.2.7.1, 1.2.7.11). Catalysed by pyruvate ferredoxin oxidoreductase alpha subunit: TSIB_1379; pyruvate ferredoxin oxidoreductase beta subunit: TSIB_1378; pyruvate ferredoxin oxidoreductase delta subunit: TSIB_1380; 2-oxoglutarate/2-oxoacid ferredoxin oxidoreductase subunit alpha: TSIB_1468, TSIB_1471, TSIB_1902; 2-oxoglutarate/2-oxoacid ferredoxin oxidoreductase subunit beta: TSIB_1467, TSIB_1470, TSIB_1901; 2-oxoisovalerate/pyruvate ferredoxin oxidoreductase gamma subunit: TSIB_1384.
- 3-Methyl-2-oxobutanoic acid => 2-Methylpropanoyl-CoA. 3-Methyl-2-oxobutanoic acid + CoA + 2 Oxidized ferredoxin <=> 2-Methylpropanoyl-CoA + CO2 + 2 Reduced ferredoxin + H+ (R07160, EC 1.2.7.7). Catalysed by 2-oxoisovalerate ferredoxin oxidoreductase alpha subunit: TSIB_1382; 2-oxoisovalerate ferredoxin oxidoreductase beta subunit: TSIB_1381; 2-oxoisovalerate ferredoxin oxidoreductase delta subunit: TSIB_1383; 2-oxoisovalerate/pyruvate ferredoxin oxidoreductase gamma subunit: TSIB_1384.
- 2-Oxobutanoate => Propanoyl-CoA. 2 Oxidized ferredoxin + 2-Oxobutanoate + CoA <=> 2 Reduced ferredoxin + Propanoyl-CoA + CO2 + 2 H+ (R01199, EC 1.2.7.1). Catalysed by pyruvate ferredoxin oxidoreductase alpha subunit: TSIB_1379; pyruvate ferredoxin oxidoreductase beta subunit: TSIB_1378; pyruvate ferredoxin oxidoreductase delta subunit: TSIB_1380; 2-oxoisovalerate/pyruvate ferredoxin oxidoreductase gamma subunit: TSIB_1384.
- (S)-3-Methyl-2-oxopentanoic acid => (S)-2-Methylbutanoyl-CoA. (S)-3-Methyl-2-oxopentanoic acid + CoA + 2 Oxidized ferredoxin <=> (S)-2-Methylbutanoyl-CoA + CO2 + 2 Reduced ferredoxin + H+ (R08567, EC 1.2.7.7). Catalysed by 2-oxoisovalerate ferredoxin oxidoreductase alpha subunit: TSIB_1382; 2-oxoisovalerate ferredoxin oxidoreductase beta subunit: TSIB_1381; 2-oxoisovalerate ferredoxin oxidoreductase delta subunit: TSIB_1383; 2-oxoisovalerate/pyruvate ferredoxin oxidoreductase gamma subunit: TSIB_1384.
- Oxaloacetate <=> L-Aspartate. L-Aspartate + 2-Oxoglutarate <=> Oxaloacetate + L-Glutamate (R00355, EC 2.6.1.1). Catalysed by aspartate aminotransferase: TSIB_1328.
- 4-Methyl-2-oxopentanoate => 3-Methylbutanoyl-CoA. 4-Methyl-2-oxopentanoate + CoA + 2 Oxidized ferredoxin <=> 3-Methylbutanoyl-CoA + CO2 + 2 Reduced ferredoxin + H+ (R08566, EC 1.2.7.7). Catalysed by 2-oxoisovalerate ferredoxin oxidoreductase alpha subunit: TSIB_1382; 2-oxoisovalerate ferredoxin oxidoreductase beta subunit: TSIB_1381; 2-oxoisovalerate ferredoxin oxidoreductase delta subunit: TSIB_1383; 2-oxoisovalerate/pyruvate ferredoxin oxidoreductase gamma subunit: TSIB_1384.
- L-Alanine <=> Pyruvate. L-Alanine + Glyoxylate <=> Pyruvate + Glycine (R00369, EC 2.6.1.-). Catalysed by 2-aminoadipate transaminase: TSIB_0549; glyoxylate aminotransferase: TSIB_1433.

Name of this pathway: 2-Oxocarboxylic acid metabolism - Thermococcus sibiricus
KEGG pathway tsi01210
Class: Pathway map

[Modules complete in this genome]
- Pyruvate oxidation, pyruvate => acetyl-CoA (M00307)
